MetaCyc:nitrogen remobilization from senescing leaves in Arabidopsis thaliana
Subsystem of Model Exported from COBRA Toolbox (emilpaulitz/PCM), a genome-scale metabolic model of Arabidopsis thaliana. It holds 4 reactions and 10 genes.

1. ATP:pyruvate,phosphate phosphotransferase (R00206), EC 2.7.9.1
   Adenosine 5-triphosphate + Orthophosphate + Pyruvate => Diphosphate, Pyrophosphate + Adenosine 5-monophosphate + Phosphoenolpyruvate + H+, proton  (chloroplast)
   Genes: LOC117850669

2. L-glutamate:ferredoxin oxidoreductase (transaminating) (R00021), EC 1.4.7.1
   alpha-Ketoglutarate, 2-Oxoglutarate + Glutamine + 2 H+, proton + 2 Reduced ferredoxin => 2 Glutamate + 2 Oxidized ferredoxin  (chloroplast)
   Genes: LOC117843736 or LOC117848374 or lcl_NC_048264.1_prot_XP_034580309.1_4758 or lcl_NC_048267.1_prot_XP_034596602.1_3114

3. acetyl-CoA:oxaloacetate C-acetyltransferase (thioester-hydrolysing) (R00351), EC 2.3.3.1, 2.3.3.3, 2.3.3.5, 2.3.3.16
   H2O, water + [FA0705] CoA 2:0 [Acetyl coenzyme A] + Oxaloacetate => CoA + H+, proton + Citrate  (chloroplast)
   Genes: lcl_NC_048263.1_prot_XP_034601673.1_602 or lcl_NC_048263.1_prot_XP_034601681.1_603

4. citrate hydro-lyase (cis-aconitate-forming) (R01325), EC 4.2.1.3
   Citrate <=> H2O, water + cis-Aconitate  (chloroplast)
   Genes: LOC117838259 or lcl_NC_048268.1_prot_XP_034599715.1_452 or lcl_NC_048271.1_prot_XP_034574104.1_6239

Genes: LOC117843736, LOC117848374, lcl_NC_048264.1_prot_XP_034580309.1_4758, lcl_NC_048267.1_prot_XP_034596602.1_3114, LOC117850669, lcl_NC_048263.1_prot_XP_034601673.1_602, lcl_NC_048263.1_prot_XP_034601681.1_603, LOC117838259, lcl_NC_048268.1_prot_XP_034599715.1_452, lcl_NC_048271.1_prot_XP_034574104.1_6239